One subsystem of KB1 (AGStecher/OMM12-Resource), a genome-scale metabolic model of Enterococcus faecalis: 3 reactions and 2 genes.

1. ATP:nicotinamide-nucleotide adenylyltransferase, EC 2.7.7.18
   ATP + Nicotinamide ribonucleotide ⇌ PPi + NAD  (cytosol)
   Genes: QQR11112_1

2. ATP:nicotinamide-nucleotide adenylyltransferase, EC 2.7.7.18
   ATP + Nicotinate ribonucleotide ⇌ PPi + Deamido-NAD  (cytosol)
   Genes: QQR11112_1

3. deamido-NAD+:ammonia ligase (AMP-forming), EC 6.3.1.5
   ATP + NH3 + Deamido-NAD → PPi + 2 H+ + NAD + AMP  (cytosol)
   Genes: QQR12885_1

Subsystem: NAD de novo biosynthesis I (from aspartate)